One subsystem of AGORA2 Enterococcus faecium UAA945, a genome-scale metabolic model of Enterococcus faecium UAA945, version 2.01: 7 reactions and 3 genes.

1. arabinotriose arabinosidase, EC 3.2.1.55
   Arabinotriose + 2 H2O -> 3 L-arabinose  (extracellular space)
   Genes: SSQ_RS06815 or SSQ_RS06840

2. a-galactosidase (melibiose), EC 3.2.1.22
   H2O + Melibiose -> D-Galactose + D-glucose  (cytosol)
   Genes: SSQ_RS12015

3. a-galactosidase (stachyose), EC 3.2.1.22
   H2O + Stachyose <-> D-Galactose + Raffinose  (cytosol)
   Genes: SSQ_RS12015

4. Raffinose galactohydrolase, EC 3.2.1.22
   H2O + Raffinose -> D-Galactose + Sucrose  (cytosol)
   Genes: SSQ_RS12015

5. Beta-2-1 fructan degradation, extracellular, EC 3.2.1.65
   2 H2O + Kestose (2 fru, 1 glc inulin-type fructo-oligosaccharide) -> 2 D-Fructose + D-glucose  (extracellular space)

6. Beta-2-1 fructan degradation, extracellular, EC 3.2.1.65
   4 H2O + Kestopentaose (4 fru, 1 glc inulin-type fructo-oligosaccharide) -> 4 D-Fructose + D-glucose  (extracellular space)

7. Beta-2-1 fructan degradation, extracellular, EC 3.2.1.65
   3 H2O + Kestotetraose (3 fru, 1 glc inulin-type fructo-oligosaccharide) -> 3 D-Fructose + D-glucose  (extracellular space)

Genes: SSQ_RS06815, SSQ_RS06840, SSQ_RS12015

Subsystem: Plant polysaccharide degradation